One subsystem of YL27 (AGStecher/OMM12-Resource), a genome-scale metabolic model of an organism or community that the file does not name: 13 reactions and 6 genes.

1. Pyridoxamine-5'-phosphate:oxygen oxidoreductase (deaminating), EC 1.4.3.5
   H2O + O2 + Pyridoxamine phosphate → NH3 + H2O2 + Pyridoxal phosphate  (cytosol)

2. pyridoxine 5'-phosphate oxidase (anaerboic, EC 1.4.3.5
   NAD + Pyridoxine phosphate ⇌ H+ + NADH + Pyridoxal phosphate  (cytosol)

3. Pyridoxamine:oxygen oxidoreductase (deaminating), EC 1.4.3.5
   H2O + O2 + PM → NH3 + H2O2 + Pyridoxal  (cytosol)

4. Pyridoxine:oxygen oxidoreductase (deaminating), EC 1.4.3.5
   O2 + Pyridoxol → H2O2 + Pyridoxal  (cytosol)

5. D-erythrose 4-phosphate:NAD+ oxidoreductase, EC 1.2.1.72
   H2O + NAD + D-Erythrose4-phosphate ⇌ 2 H+ + NADH + 4-Phosphoerythronate  (cytosol)
   Genes: QQR08300_1

6. 4-phospho-D-erythronate:NAD+ 2-oxidoreductase, EC 1.1.1.290
   NAD + 4-Phosphoerythronate ⇌ H+ + NADH + 2-Oxo-3-hydroxy-4-phosphobutanoate  (cytosol)
   Genes: QQR08442_1

7. O-Phospho-4-hydroxy-L-threonine:2-oxoglutarate aminotransferase, EC 2.6.1.52
   2-Oxoglutarate + 4-(Phosphonooxy)-threonine ⇌ L-Glutamate + 2-Oxo-3-hydroxy-4-phosphobutanoate  (cytosol)
   Genes: QQR09069_1

8. 3-Phosphoserine:2-oxoglutarate aminotransferase, EC 2.6.1.52
   2-Oxoglutarate + phosphoserine ⇌ L-Glutamate + 3-Phosphonooxypyruvate  (cytosol)
   Genes: QQR09069_1

9. 1-Deoxy-D-xylulose-5-phosphate pyruvate-lyase (carboxylating), EC 2.2.1.7, 4.1.3.37
   Pyruvate + H+ + Glyceraldehyde3-phosphate → CO2 + 1-deoxy-D-xylulose5-phosphate  (cytosol)
   Genes: QQR10310_1

10. pyridoxine 5'-phosphate synthase, EC 2.6.99.2
   1-deoxy-D-xylulose5-phosphate + 3-Amino-2-oxopropyl phosphate → H+ + 2 H2O + Phosphate + Pyridoxine phosphate  (cytosol)
   Genes: QQR10005_1

11. Pyridoxine 5-phosphate:oxygen oxidoreductase (deaminating), EC 1.4.3.5
   O2 + Pyridoxine phosphate → H2O2 + Pyridoxal phosphate  (cytosol)

12. NAD-dependent threonine 4-phosphate dehydrogenase, EC 1.1.1.262
   NAD + 4-(Phosphonooxy)-threonine ⇌ H+ + NADH + 2-Amino-3-oxo-4-phosphonooxybutyrate  (cytosol)
   Genes: QQR10018_1

13. 4-(phosphonooxy)threonine:NAD oxidoreductase, EC 1.1.1.262
   NAD + 4-(Phosphonooxy)-threonine → CO2 + NADH + 3-Amino-2-oxopropyl phosphate  (cytosol)
   Genes: QQR10018_1

Genes: QQR08300_1, QQR09069_1, QQR08442_1, QQR10310_1, QQR10018_1, QQR10005_1

Subsystem: pyridoxal 5'-phosphate biosynthesis I